One subsystem of Path2Models BMID000000140502, a genome-scale metabolic model of Streptococcus thermophilus (strain ATCC BAA-491 / LMD-9): 2 reactions and 1 gene.
The model assigns no subsystems; reactions are grouped by the KEGG pathway of their KEGG reaction, so a group may be only a fragment of its pathway. Arrows are two-way because the pipeline did not curate directions.

- H(+) + NADH(2-) + trans-3-Chloroallyl aldehyde <-> 3-chloroprop-2-en-1-ol + NAD(+) in the intracellular. trans-3-Chloro-2-propene-1-ol:NAD+ oxidoreductase (EC 1.1.1.1), encoded by STER_0949.
- H(+) + NADH(2-) + cis-3-Chloroallyl aldehyde <-> cis-3-chloroprop-2-en-1-ol + NAD(+) in the intracellular. cis-3-chloro-2-propene-1-ol:NAD+ oxidoreductase (EC 1.1.1.1), encoded by STER_0949.

Subsystem: Chloroalkane and chloroalkene degradation